EMBL GEMs Mesorhizobium ciceri ca181: Cell Envelope Biosynthesis
Organism: Mesorhizobium ciceri ca181
98 reactions and 42 genes.
The model file names no subsystems; reactions are grouped by the subsystem or pathway that their identifiers have in BiGG, VMH, KEGG or MetaCyc, so a group may be only a fragment of its pathway.

- Acetoacetyl-ACP + H+ + Nicotinamide adenine dinucleotide phosphate - reduced <-> (3R)-3-Hydroxyacyl-[acyl-carrier protein] + Nicotinamide adenine dinucleotide phosphate in the cytosol. 3-oxoacyl-[acyl-carrier-protein] reductase (n-C4:0) (EC 1.1.1.100), encoded by WP_029348010.1 or WP_029349369.1 or WP_029351324.1 or WP_029354396.1.
- (3R)-3-Hydroxyacyl-[acyl-carrier protein] -> But-2-enoyl-[acyl-carrier protein] + H2O in the cytosol. 3-hydroxyacyl-[acyl-carrier-protein] dehydratase (n-C4:0) (EC 4.2.1.58), encoded by WP_023802127.1 or WP_029352760.1.
- But-2-enoyl-[acyl-carrier protein] + H+ + Nicotinamide adenine dinucleotide - reduced -> Butyryl-ACP (n-C4:0ACP) + Nicotinamide adenine dinucleotide in the cytosol. Enoyl-[acyl-carrier-protein] reductase (NADH) (n-C4:0) (EC 2.3.1.-), encoded by WP_029348769.1.
- Butyryl-ACP (n-C4:0ACP) + H+ + Malonyl-[acyl-carrier protein] -> 3-Oxohexanoyl-[acyl-carrier protein] + Acyl carrier protein + CO2 in the cytosol. 3-oxoacyl-[acyl-carrier-protein] synthase (n-C6:0) (EC 2.3.1.86), encoded by WP_029350373.1 or WP_029353424.1 or WP_029356943.1.
- 3-Oxohexanoyl-[acyl-carrier protein] + H+ + Nicotinamide adenine dinucleotide phosphate - reduced <-> (R)-3-Hydroxyhexanoyl-[acyl-carrier protein] + Nicotinamide adenine dinucleotide phosphate in the cytosol. 3-oxoacyl-[acyl-carrier-protein] reductase (n-C6:0) (EC 2.3.1.86), encoded by WP_029348010.1 or WP_029349369.1 or WP_029351324.1 or WP_029354396.1.
- (R)-3-Hydroxyhexanoyl-[acyl-carrier protein] -> H2O + Trans-Hex-2-enoyl-[acyl-carrier protein] in the cytosol. 3-hydroxyacyl-[acyl-carrier-protein] dehydratase (n-C6:0) (EC 4.2.1.59), encoded by WP_023802127.1 or WP_029352760.1.
- H+ + Nicotinamide adenine dinucleotide - reduced + Trans-Hex-2-enoyl-[acyl-carrier protein] -> Hexanoyl-ACP (n-C6:0ACP) + Nicotinamide adenine dinucleotide in the cytosol. Enoyl-[acyl-carrier-protein] reductase (NADH) (n-C6:0) (EC 2.3.1.-), encoded by WP_029348769.1.
- H+ + Hexanoyl-ACP (n-C6:0ACP) + Malonyl-[acyl-carrier protein] -> 3-Oxooctanoyl-[acyl-carrier protein] + Acyl carrier protein + CO2 in the cytosol. 3-oxoacyl-[acyl-carrier-protein] synthase (n-C8:0) (EC 2.3.1.86), encoded by WP_029350373.1 or WP_029353424.1 or WP_029356943.1.
- 3-Oxooctanoyl-[acyl-carrier protein] + H+ + Nicotinamide adenine dinucleotide phosphate - reduced <-> (R)-3-Hydroxyoctanoyl-[acyl-carrier protein] + Nicotinamide adenine dinucleotide phosphate in the cytosol. 3-oxoacyl-[acyl-carrier-protein] reductase (n-C8:0) (EC 2.3.1.86), encoded by WP_029348010.1 or WP_029349369.1 or WP_029351324.1 or WP_029354396.1.
- (R)-3-Hydroxyoctanoyl-[acyl-carrier protein] -> H2O + Trans-Oct-2-enoyl-[acyl-carrier protein] in the cytosol. 3-hydroxyacyl-[acyl-carrier-protein] dehydratase (n-C8:0) (EC 4.2.1.59), encoded by WP_023802127.1 or WP_029352760.1.
- H+ + Nicotinamide adenine dinucleotide - reduced + Trans-Oct-2-enoyl-[acyl-carrier protein] -> Nicotinamide adenine dinucleotide + Octanoyl-ACP (n-C8:0ACP) in the cytosol. Enoyl-[acyl-carrier-protein] reductase (NADH) (n-C8:0) (EC 2.3.1.-), encoded by WP_029348769.1.
- H+ + Malonyl-[acyl-carrier protein] + Octanoyl-ACP (n-C8:0ACP) -> 3-Oxodecanoyl-[acyl-carrier protein] + Acyl carrier protein + CO2 in the cytosol. 3-oxoacyl-[acyl-carrier-protein] synthase (n-C10:0) (EC 2.3.1.86), encoded by WP_029350373.1 or WP_029353424.1 or WP_029356943.1.
- 3-Oxodecanoyl-[acyl-carrier protein] + H+ + Nicotinamide adenine dinucleotide phosphate - reduced <-> (R)-3-Hydroxydecanoyl-[acyl-carrier protein] + Nicotinamide adenine dinucleotide phosphate in the cytosol. 3-oxoacyl-[acyl-carrier-protein] reductase (n-C10:0) (EC 2.3.1.86), encoded by WP_029348010.1 or WP_029349369.1 or WP_029351324.1 or WP_029354396.1.
- (R)-3-Hydroxydecanoyl-[acyl-carrier protein] -> H2O + Trans-Dec-2-enoyl-[acyl-carrier protein] in the cytosol. 3-hydroxyacyl-[acyl-carrier-protein] dehydratase (n-C10:0) (EC 4.2.1.59), encoded by WP_023802127.1 or WP_029352760.1.
- H+ + Nicotinamide adenine dinucleotide - reduced + Trans-Dec-2-enoyl-[acyl-carrier protein] -> Decanoyl-ACP (n-C10:0ACP) + Nicotinamide adenine dinucleotide in the cytosol. Enoyl-[acyl-carrier-protein] reductase (NADH) (n-C10:0) (EC 2.3.1.-), encoded by WP_029348769.1.
- Decanoyl-ACP (n-C10:0ACP) + H+ + Malonyl-[acyl-carrier protein] -> 3-Oxododecanoyl-[acyl-carrier protein] + Acyl carrier protein + CO2 in the cytosol. 3-oxoacyl-[acyl-carrier-protein] synthase (n-C12:0) (EC 2.3.1.86), encoded by WP_029350373.1 or WP_029353424.1 or WP_029356943.1.
- 3-Oxododecanoyl-[acyl-carrier protein] + H+ + Nicotinamide adenine dinucleotide phosphate - reduced <-> (R)-3-Hydroxydodecanoyl-[acyl-carrier protein] + Nicotinamide adenine dinucleotide phosphate in the cytosol. 3-oxoacyl-[acyl-carrier-protein] reductase (n-C12:0) (EC 2.3.1.86), encoded by WP_029348010.1 or WP_029349369.1 or WP_029351324.1 or WP_029354396.1.
- (R)-3-Hydroxydodecanoyl-[acyl-carrier protein] -> H2O + Trans-Dodec-2-enoyl-[acyl-carrier protein] in the cytosol. 3-hydroxyacyl-[acyl-carrier-protein] dehydratase (n-C12:0) (EC 4.2.1.59), encoded by WP_023802127.1 or WP_029352760.1.
- H+ + Nicotinamide adenine dinucleotide - reduced + Trans-Dodec-2-enoyl-[acyl-carrier protein] -> Dodecanoyl-ACP (n-C12:0ACP) + Nicotinamide adenine dinucleotide in the cytosol. Enoyl-[acyl-carrier-protein] reductase (NADH) (n-C12:0) (EC 2.3.1.-), encoded by WP_029348769.1.
- Dodecanoyl-ACP (n-C12:0ACP) + H+ + Malonyl-[acyl-carrier protein] -> 3-Oxotetradecanoyl-[acyl-carrier protein] + Acyl carrier protein + CO2 in the cytosol. 3-oxoacyl-[acyl-carrier-protein] synthase (n-C14:0) (EC 2.3.1.86), encoded by WP_029350373.1 or WP_029353424.1 or WP_029356943.1.
- 3-Oxotetradecanoyl-[acyl-carrier protein] + H+ + Nicotinamide adenine dinucleotide phosphate - reduced <-> (R)-3-Hydroxytetradecanoyl-[acyl-carrier protein] + Nicotinamide adenine dinucleotide phosphate in the cytosol. 3-oxoacyl-[acyl-carrier-protein] reductase (n-C14:0) (EC 2.3.1.86), encoded by WP_029348010.1 or WP_029349369.1 or WP_029351324.1 or WP_029354396.1.
- (R)-3-Hydroxytetradecanoyl-[acyl-carrier protein] -> H2O + Trans-Tetradec-2-enoyl-[acyl-carrier protein] in the cytosol. 3-hydroxyacyl-[acyl-carrier-protein] dehydratase (n-C14:0) (EC 4.2.1.59), encoded by WP_023802127.1 or WP_029352760.1.
- H+ + Nicotinamide adenine dinucleotide - reduced + Trans-Tetradec-2-enoyl-[acyl-carrier protein] -> Myristoyl-ACP (n-C14:0ACP) + Nicotinamide adenine dinucleotide in the cytosol. Enoyl-[acyl-carrier-protein] reductase (NADH) (n-C14:0) (EC 2.3.1.-), encoded by WP_029348769.1.
- H+ + Malonyl-[acyl-carrier protein] + Myristoyl-ACP (n-C14:0ACP) -> 3-Oxohexadecanoyl-[acyl-carrier protein] + Acyl carrier protein + CO2 in the cytosol. 3-oxoacyl-[acyl-carrier-protein] synthase (n-C16:0) (EC 2.3.1.86), encoded by WP_029350373.1 or WP_029353424.1 or WP_029356943.1.
- 3-Oxohexadecanoyl-[acyl-carrier protein] + H+ + Nicotinamide adenine dinucleotide phosphate - reduced <-> R-3-hydroxypalmitoyl-[acyl-carrier protein] + Nicotinamide adenine dinucleotide phosphate in the cytosol. 3-oxoacyl-[acyl-carrier-protein] reductase (n-C16:0) (EC 2.3.1.86), encoded by WP_029348010.1 or WP_029349369.1 or WP_029351324.1 or WP_029354396.1.
- R-3-hydroxypalmitoyl-[acyl-carrier protein] -> H2O + Trans-Hexadec-2-enoyl-[acyl-carrier protein] in the cytosol. 3-hydroxyacyl-[acyl-carrier-protein] dehydratase (n-C16:0) (EC 4.2.1.59), encoded by WP_023802127.1 or WP_029352760.1.
- H+ + Nicotinamide adenine dinucleotide - reduced + Trans-Hexadec-2-enoyl-[acyl-carrier protein] -> Nicotinamide adenine dinucleotide + Palmitoyl-ACP (n-C16:0ACP) in the cytosol. Enoyl-[acyl-carrier-protein] reductase (NADH) (n-C16:0) (EC 1.3.1.9), encoded by WP_029348769.1.
- H+ + Malonyl-[acyl-carrier protein] + Palmitoyl-ACP (n-C16:0ACP) -> 3-Oxooctadecanoyl-[acyl-carrier protein] + Acyl carrier protein + CO2 in the cytosol. 3-oxoacyl-[acyl-carrier-protein] synthase (n-C18:0) (EC 2.3.1.41), encoded by WP_029350373.1 or WP_029353424.1 or WP_029356943.1.
- 3-Oxooctadecanoyl-[acyl-carrier protein] + H+ + Nicotinamide adenine dinucleotide phosphate - reduced <-> (R)-3-Hydroxyoctadecanoyl-[acyl-carrier protein] + Nicotinamide adenine dinucleotide phosphate in the cytosol. 3-oxoacyl-[acyl-carrier-protein] reductase (n-C18:0) (EC 1.1.1.100), encoded by WP_029348010.1 or WP_029349369.1 or WP_029351324.1 or WP_029354396.1.
- (R)-3-Hydroxyoctadecanoyl-[acyl-carrier protein] -> H2O + Trans-octadec-2-enoyl-[acyl-carrier protein] in the cytosol. 3-hydroxyacyl-[acyl-carrier-protein] dehydratase (n-C18:0) (EC 4.2.1.61), encoded by WP_023802127.1 or WP_029352760.1.
- H+ + Nicotinamide adenine dinucleotide - reduced + Trans-octadec-2-enoyl-[acyl-carrier protein] -> Nicotinamide adenine dinucleotide + Octadecanoyl-ACP (n-C18:0ACP) in the cytosol. Enoyl-[acyl-carrier-protein] reductase (NADH) (n-C18:0) (EC 1.3.1.9), encoded by WP_029348769.1.
- Acyl carrier protein + ATP + Tetradecenoate (n-C14:1) -> AMP + Diphosphate + Cis-tetradec-7-enoyl-[acyl-carrier protein] (n-C14:1) in the cytosol. Acyl-[acyl-carrier-protein] synthetase  (n-C14:1) (EC 6.2.1.20), no gene assigned.
- H+ + Malonyl-[acyl-carrier protein] + Cis-tetradec-7-enoyl-[acyl-carrier protein] (n-C14:1) -> 3-oxo-cis-palm-9-eoyl-[acyl-carrier protein] + Acyl carrier protein + CO2 in the cytosol. 3-oxoacyl-[acyl-carrier-protein] synthase (n-C16:1) (EC 2.3.1.41), encoded by WP_029350373.1 or WP_029353424.1 or WP_029356943.1.
- 3-oxo-cis-palm-9-eoyl-[acyl-carrier protein] + H+ + Nicotinamide adenine dinucleotide phosphate - reduced -> (R)-3-hydroxy-cis-palm-9-eoyl-[acyl-carrier protein] + Nicotinamide adenine dinucleotide phosphate in the cytosol. 3-oxoacyl-[acyl-carrier-protein] reductase (n-C16:1) (EC 1.1.1.100), encoded by WP_029348010.1 or WP_029349369.1 or WP_029351324.1 or WP_029354396.1.
- (R)-3-hydroxy-cis-palm-9-eoyl-[acyl-carrier protein] -> H2O + Trans-3-cis-9-palmitoleoyl-[acyl-carrier protein] in the cytosol. 3-hydroxyacyl-[acyl-carrier-protein] dehydratase (n-C16:1) (EC 4.2.1.61), encoded by WP_023802127.1 or WP_029352760.1.
- H+ + Nicotinamide adenine dinucleotide - reduced + Trans-3-cis-9-palmitoleoyl-[acyl-carrier protein] -> Cis-hexadec-9-enoyl-[acyl-carrier protein] (n-C16:1) + Nicotinamide adenine dinucleotide in the cytosol. Enoyl-[acyl-carrier-protein] reductase (NADH) (n-C16:1) (EC 1.3.1.9), encoded by WP_029348769.1.
- H+ + Cis-hexadec-9-enoyl-[acyl-carrier protein] (n-C16:1) + Malonyl-[acyl-carrier protein] -> 3-oxo-cis-vacc-11-enoyl-[acyl-carrier protein] + Acyl carrier protein + CO2 in the cytosol. 3-oxoacyl-[acyl-carrier-protein] synthase (n-C18:1) (EC 2.3.1.179), encoded by WP_029350373.1 or WP_029353424.1 or WP_029356943.1.
- 3-oxo-cis-vacc-11-enoyl-[acyl-carrier protein] + H+ + Nicotinamide adenine dinucleotide phosphate - reduced -> (R)-3-hydroxy-cis-vacc-11-enoyl-[acyl-carrier protein] + Nicotinamide adenine dinucleotide phosphate in the cytosol. 3-oxoacyl-[acyl-carrier-protein] reductase (n-C18:1) (EC 1.1.1.100), encoded by WP_029348010.1 or WP_029349369.1 or WP_029351324.1 or WP_029354396.1.
- (R)-3-hydroxy-cis-vacc-11-enoyl-[acyl-carrier protein] -> H2O + Trans-3-cis-11-vacceoyl-[acyl-carrier protein] in the cytosol. 3-hydroxyacyl-[acyl-carrier-protein] dehydratase (n-C18:1) (EC 4.2.1.61), encoded by WP_023802127.1 or WP_029352760.1.
- H+ + Nicotinamide adenine dinucleotide - reduced + Trans-3-cis-11-vacceoyl-[acyl-carrier protein] -> Nicotinamide adenine dinucleotide + Cis-octadec-11-enoyl-[acyl-carrier protein] (n-C18:1) in the cytosol. Enoyl-[acyl-carrier-protein] reductase (NADH) (n-C18:1) (EC 1.3.1.9), encoded by WP_029348769.1.
- Acyl carrier protein + ATP + Dodecanoate (n-C12:0) -> AMP + Dodecanoyl-ACP (n-C12:0ACP) + Diphosphate in the cytosol. Acyl-[acyl-carrier-protein] synthetase  (n-C12:0) (EC 6.2.1.), no gene assigned.
- Acyl carrier protein + ATP + Decanoate (n-C10:0) -> AMP + Decanoyl-ACP (n-C10:0ACP) + Diphosphate in the cytosol. Acyl-[acyl-carrier-protein] synthetase  (n-C10:0) (EC 6.2.1.20), no gene assigned.
- Acyl carrier protein + ATP + Octanoate (n-C8:0) -> AMP + Octanoyl-ACP (n-C8:0ACP) + Diphosphate in the cytosol. Acyl-[acyl-carrier-protein] synthetase  (n-C8:0) (EC 6.2.1.), no gene assigned.
- Trans-Dec-2-enoyl-[acyl-carrier protein] <-> Cis-dec-3-enoyl-[acyl-carrier protein] (n-C10:1) in the cytosol. Trans-2-decenoyl-ACP isomerase, encoded by WP_023802127.1 or WP_029352760.1.
- Cis-dec-3-enoyl-[acyl-carrier protein] (n-C10:1) + H+ + Malonyl-[acyl-carrier protein] -> 3-oxo-cis-dodec-5-enoyl-[acyl-carrier protein] + Acyl carrier protein + CO2 in the cytosol. 3-oxoacyl-[acyl-carrier-protein] synthase (n-C12:1) (EC 2.3.1.41), encoded by WP_029350373.1 or WP_029353424.1 or WP_029356943.1.
- 3-oxo-cis-dodec-5-enoyl-[acyl-carrier protein] + H+ + Nicotinamide adenine dinucleotide phosphate - reduced -> (R)-3-hydroxy-cis-dodec-5-enoyl-[acyl-carrier protein] + Nicotinamide adenine dinucleotide phosphate in the cytosol. 3-oxoacyl-[acyl-carrier-protein] reductase (n-C12:1) (EC 1.1.1.100), encoded by WP_029348010.1 or WP_029349369.1 or WP_029351324.1 or WP_029354396.1.
- (R)-3-hydroxy-cis-dodec-5-enoyl-[acyl-carrier protein] -> H2O + Trans-3-cis-5-dodecenoyl-[acyl-carrier protein] in the cytosol. 3-hydroxyacyl-[acyl-carrier-protein] dehydratase (n-C12:1) (EC 4.2.1.61), encoded by WP_023802127.1 or WP_029352760.1.
- H+ + Nicotinamide adenine dinucleotide - reduced + Trans-3-cis-5-dodecenoyl-[acyl-carrier protein] -> Cis-dodec-5-enoyl-[acyl-carrier protein] (n-C12:1) + Nicotinamide adenine dinucleotide in the cytosol. Enoyl-[acyl-carrier-protein] reductase (NADH) (n-C12:1) (EC 1.3.1.9), encoded by WP_029348769.1.
- Cis-dodec-5-enoyl-[acyl-carrier protein] (n-C12:1) + H+ + Malonyl-[acyl-carrier protein] -> 3-oxo-cis-myristol-7-eoyl-[acyl-carrier protein] + Acyl carrier protein + CO2 in the cytosol. 3-oxoacyl-[acyl-carrier-protein] synthase (n-C14:1) (EC 2.3.1.41), encoded by WP_029350373.1 or WP_029353424.1 or WP_029356943.1.
- 3-oxo-cis-myristol-7-eoyl-[acyl-carrier protein] + H+ + Nicotinamide adenine dinucleotide phosphate - reduced -> (R)-3-hydroxy-cis-myristol-7-eoyl-[acyl-carrier protein] + Nicotinamide adenine dinucleotide phosphate in the cytosol. 3-oxoacyl-[acyl-carrier-protein] reductase (n-C14:1) (EC 1.1.1.100), encoded by WP_029348010.1 or WP_029349369.1 or WP_029351324.1 or WP_029354396.1.
- (R)-3-hydroxy-cis-myristol-7-eoyl-[acyl-carrier protein] -> H2O + Trans-3-cis-7-myristoleoyl-[acyl-carrier protein] in the cytosol. 3-hydroxyacyl-[acyl-carrier-protein] dehydratase (n-C14:1) (EC 4.2.1.61), encoded by WP_023802127.1 or WP_029352760.1.
- H+ + Nicotinamide adenine dinucleotide - reduced + Trans-3-cis-7-myristoleoyl-[acyl-carrier protein] -> Nicotinamide adenine dinucleotide + Cis-tetradec-7-enoyl-[acyl-carrier protein] (n-C14:1) in the cytosol. Enoyl-[acyl-carrier-protein] reductase (NADH) (n-C14:1) (EC 1.3.1.9), encoded by WP_029348769.1.
- 2 D-Alanine + ATP <-> ADP + D-Alanyl-D-alanine + H+ + Phosphate in the cytosol. D-alanine-D-alanine ligase (reversible) (EC 6.3.2.4), encoded by WP_029347853.1 or WP_029351451.1 or WP_029356456.1.
- D-Alanyl-D-alanine + ATP + UDP-N-acetylmuramoyl-L-alanyl-D-gamma-glutamyl-meso-2,6-diaminopimelate -> ADP + H+ + Phosphate + UDP-N-acetylmuramoyl-L-alanyl-D-glutamyl-meso-2,6-diaminopimeloyl-D-alanyl-D-alanine in the cytosol. UDP-N-acetylmuramoyl-L-alanyl-D-glutamyl-meso-2,6-diaminopimeloyl-D-alanyl-D-alanine synthetase (EC 6.3.2.10), encoded by WP_029351463.1.
- Undecaprenyl phosphate + UDP-N-acetylmuramoyl-L-alanyl-D-glutamyl-meso-2,6-diaminopimeloyl-D-alanyl-D-alanine -> Undecaprenyl-diphospho-N-acetylmuramoyl-L-alanyl-D-glutamyl-meso-2,6-diaminopimeloyl-D-alanyl-D-alanine + UMP in the cytosol. Phospho-N-acetylmuramoyl-pentapeptide-transferase (meso-2,6-diaminopimelate) (EC 2.7.8.13), encoded by WP_029351461.1.
- UDP-N-acetyl-D-glucosamine + Undecaprenyl-diphospho-N-acetylmuramoyl-L-alanyl-D-glutamyl-meso-2,6-diaminopimeloyl-D-alanyl-D-alanine -> H+ + Undecaprenyl-diphospho-N-acetylmuramoyl-(N-acetylglucosamine)-L-ala-D-glu-meso-2,6-diaminopimeloyl-D-ala-D-ala + UDP in the cytosol. UDP-N-acetylglucosamine-N-acetylmuramyl-(pentapeptide)pyrophosphoryl-undecaprenol N-acetylglucosamine transferase (EC 2.4.1.227), encoded by WP_029351457.1.
- ATP [cytosol] + Coenzyme A [cytosol] + Decanoate (n-C10:0) [periplasm] + H+ [periplasm] -> AMP [cytosol] + Decanoyl-CoA (n-C10:0CoA) [cytosol] + H+ [cytosol] + Diphosphate [cytosol]. Fatty-acid-CoA ligase (decanoate transport via vectoral Co-A coupling), encoded by WP_029355700.1 or WP_029357040.1 or WP_051695418.1.
- Decanoyl-CoA (n-C10:0CoA) + H2O -> Coenzyme A + Decanoate (n-C10:0) + H+ in the cytosol. Fatty-acid-CoA thioesterase (decanoate) (EC 3.1.2.2), encoded by WP_029349314.1.
- ATP [cytosol] + Coenzyme A [cytosol] + Dodecanoate (n-C12:0) [periplasm] + H+ [periplasm] -> AMP [cytosol] + Dodecanoyl-CoA (n-C12:0CoA) [cytosol] + H+ [cytosol] + Diphosphate [cytosol]. Fatty-acid-CoA ligase (dodecanoate transport via vectoral Co-A coupling), encoded by WP_029355700.1 or WP_029357040.1 or WP_051695418.1.
- Dodecanoyl-CoA (n-C12:0CoA) + H2O -> Coenzyme A + Dodecanoate (n-C12:0) + H+ in the cytosol. Fatty-acid-CoA thioesterase (dodecanoate) (EC 3.1.2.2), encoded by WP_029349314.1.
- ATP [cytosol] + Coenzyme A [cytosol] + H+ [periplasm] + Tetradecanoate (n-C14:0) [periplasm] -> AMP [cytosol] + H+ [cytosol] + Diphosphate [cytosol] + Tetradecanoyl-CoA (n-C14:0CoA) [cytosol]. Fatty-acid-CoA ligase (tetradecanoate transport via vectoral Co-A coupling), encoded by WP_029355700.1 or WP_029357040.1 or WP_051695418.1.
- H2O + Tetradecanoyl-CoA (n-C14:0CoA) -> Coenzyme A + H+ + Tetradecanoate (n-C14:0) in the cytosol. Fatty-acid-CoA thioesterase (tetradecanoate) (EC 3.1.2.2), encoded by WP_029349314.1 or WP_029350029.1.
- ATP [cytosol] + Coenzyme A [cytosol] + H+ [periplasm] + Tetradecenoate (n-C14:1) [periplasm] -> AMP [cytosol] + H+ [cytosol] + Diphosphate [cytosol] + Tetradecenoyl-CoA (n-C14:1CoA) [cytosol]. Fatty-acid-CoA ligase (tetradecenoate transport via vectoral Co-A coupling), encoded by WP_029355700.1 or WP_029357040.1 or WP_051695418.1.
- H2O + Tetradecenoyl-CoA (n-C14:1CoA) -> Coenzyme A + H+ + Tetradecenoate (n-C14:1) in the cytosol. Fatty-acid-CoA thioesterase (tetradecenoate), encoded by WP_029349314.1.
- ATP [cytosol] + Coenzyme A [cytosol] + H+ [periplasm] + Hexadecanoate (n-C16:0) [periplasm] -> AMP [cytosol] + H+ [cytosol] + Palmitoyl-CoA (n-C16:0CoA) [cytosol] + Diphosphate [cytosol]. Fatty-acid-CoA ligase (hexadecanoate transport via vectoral Co-A coupling), encoded by WP_029355700.1 or WP_029357040.1 or WP_051695418.1.
- H2O + Palmitoyl-CoA (n-C16:0CoA) -> Coenzyme A + H+ + Hexadecanoate (n-C16:0) in the cytosol. Fatty-acid-CoA thioesterase (hexadecanoate) (EC 3.1.2.22), encoded by WP_029349314.1 or WP_029350029.1.
- ATP [cytosol] + Coenzyme A [cytosol] + H+ [periplasm] + Hexadecenoate (n-C16:1) [periplasm] -> AMP [cytosol] + H+ [cytosol] + Hexadecenoyl-CoA (n-C16:1CoA) [cytosol] + Diphosphate [cytosol]. Fatty-acid-CoA ligase (hexadecenoate transport via vectoral Co-A coupling), encoded by WP_029355700.1 or WP_029357040.1 or WP_051695418.1.
- H2O + Hexadecenoyl-CoA (n-C16:1CoA) -> Coenzyme A + H+ + Hexadecenoate (n-C16:1) in the cytosol. Fatty-acid-CoA thioesterase (hexadecenoate), encoded by WP_029349314.1 or WP_029350029.1.
- ATP [cytosol] + Coenzyme A [cytosol] + H+ [periplasm] + Octadecanoate (n-C18:0) [periplasm] -> AMP [cytosol] + H+ [cytosol] + Diphosphate [cytosol] + Stearoyl-CoA (n-C18:0CoA) [cytosol]. Fatty-acid-CoA ligase (octadecanoate transport via vectoral Co-A coupling), encoded by WP_029355700.1 or WP_029357040.1 or WP_051695418.1.
- H2O + Stearoyl-CoA (n-C18:0CoA) -> Coenzyme A + H+ + Octadecanoate (n-C18:0) in the cytosol. Fatty-acid-CoA thioesterase (octadecanoate) (EC 3.1.2.2), encoded by WP_029349314.1.
- ATP [cytosol] + Coenzyme A [cytosol] + H+ [periplasm] + Octadecenoate (n-C18:1) [periplasm] -> AMP [cytosol] + H+ [cytosol] + Octadecenoyl-CoA (n-C18:1CoA) [cytosol] + Diphosphate [cytosol]. Fatty-acid-CoA ligase (octadecenoate transport via vectoral Co-A coupling), encoded by WP_029355700.1 or WP_029357040.1 or WP_051695418.1.
- H2O + Octadecenoyl-CoA (n-C18:1CoA) -> Coenzyme A + H+ + Octadecenoate (n-C18:1) in the cytosol. Fatty-acid-CoA thioesterase (octadecenoate), encoded by WP_029349314.1.
- ATP [cytosol] + Coenzyme A [cytosol] + H+ [periplasm] + Hexanoate (n-C6:0) [periplasm] -> AMP [cytosol] + H+ [cytosol] + Hexanoyl-CoA (n-C6:0CoA) [cytosol] + Diphosphate [cytosol]. Fatty-acid-CoA ligase (hexanoate transport via vectoral Co-A coupling), encoded by WP_029355700.1 or WP_029357040.1 or WP_051695418.1.
- H2O + Hexanoyl-CoA (n-C6:0CoA) -> Coenzyme A + H+ + Hexanoate (n-C6:0) in the cytosol. Fatty-acid-CoA thioesterase (hexanoate), encoded by WP_029349314.1.
- ATP [cytosol] + Coenzyme A [cytosol] + H+ [periplasm] + Octanoate (n-C8:0) [periplasm] -> AMP [cytosol] + H+ [cytosol] + Octanoyl-CoA (n-C8:0CoA) [cytosol] + Diphosphate [cytosol]. Fatty-acid-CoA ligase (octanoate transport via vectoral Co-A coupling), encoded by WP_029355700.1 or WP_029357040.1 or WP_051695418.1.
- H2O + Octanoyl-CoA (n-C8:0CoA) -> Coenzyme A + H+ + Octanoate (n-C8:0) in the cytosol. Fatty-acid-CoA thioesterase (octanoate), encoded by WP_029349314.1.
- Acetyl-CoA + D-Glucosamine 1-phosphate -> N-Acetyl-D-glucosamine 1-phosphate + Coenzyme A + H+ in the cytosol. Glucosamine-1-phosphate N-acetyltransferase (EC 2.3.1.157), no gene assigned.
- N-Acetyl-D-glucosamine 1-phosphate + H+ + UTP -> Diphosphate + UDP-N-acetyl-D-glucosamine in the cytosol. UDP-N-acetylglucosamine diphosphorylase (EC 2.7.7.23), no gene assigned.
- Phosphoenolpyruvate + UDP-N-acetyl-D-glucosamine -> Phosphate + UDP-N-acetyl-3-O-(1-carboxyvinyl)-D-glucosamine in the cytosol. UDP-N-acetylglucosamine 1-carboxyvinyltransferase (EC 2.5.1.7), encoded by WP_029348508.1.
- H+ + Nicotinamide adenine dinucleotide phosphate - reduced + UDP-N-acetyl-3-O-(1-carboxyvinyl)-D-glucosamine -> Nicotinamide adenine dinucleotide phosphate + UDP-N-acetylmuramate in the cytosol. UDP-N-acetylenolpyruvoylglucosamine reductase (EC 1.3.1.98), encoded by WP_029351453.1.
- L-Alanine + ATP + UDP-N-acetylmuramate -> ADP + H+ + Phosphate + UDP-N-acetylmuramoyl-L-alanine in the cytosol. UDP-N-acetylmuramoyl-L-alanine synthetase (EC 6.3.2.8), encoded by WP_029351455.1.
- ATP + D-Glutamate + UDP-N-acetylmuramoyl-L-alanine -> ADP + H+ + Phosphate + UDP-N-acetylmuramoyl-L-alanyl-D-glutamate in the cytosol. UDP-N-acetylmuramoyl-L-alanyl-D-glutamate synthetase (EC 6.3.2.9), no gene assigned.
- Meso-2,6-Diaminoheptanedioate + ATP + UDP-N-acetylmuramoyl-L-alanyl-D-glutamate -> ADP + H+ + Phosphate + UDP-N-acetylmuramoyl-L-alanyl-D-gamma-glutamyl-meso-2,6-diaminopimelate in the cytosol. UDP-N-acetylmuramoyl-L-alanyl-D-glutamyl-meso-2,6-diaminopimelate synthetase (EC 6.3.2.13), encoded by WP_029351466.1.
- D-Glucose 1-phosphate + H+ + UTP -> Diphosphate + UDPglucose in the cytosol. UTP-glucose-1-phosphate uridylyltransferase (irreversible) (EC 2.7.7.9), encoded by WP_029347700.1 or WP_036267133.1.
- H2O + 2 Nicotinamide adenine dinucleotide + UDPglucose -> 3 H+ + 2 Nicotinamide adenine dinucleotide - reduced + UDP-D-glucuronate in the cytosol. UDPglucose 6-dehydrogenase (EC 1.1.1.22), encoded by WP_029347687.1 or WP_029349559.1.
- D-Fructose 6-phosphate + L-Glutamine -> D-Glucosamine 6-phosphate + L-Glutamate in the cytosol. Glutamine-fructose-6-phosphate transaminase (EC 2.6.1.16), encoded by WP_029347827.1 or WP_029353006.1.
- D-Glucosamine 1-phosphate <-> D-Glucosamine 6-phosphate in the cytosol. Phosphoglucosamine mutase (EC 5.4.2.10), encoded by WP_029348850.1.
- D-Glutamate <-> L-Glutamate in the cytosol. Glutamate racemase (EC 5.1.1.3), encoded by WP_029353610.1.
- H2O + Two disacharide linked murein units, pentapeptide crosslinked tetrapeptide (A2pm->D-ala) (middle of chain) -> D-Alanine + Two disacharide linked murein units, tetrapeptide corsslinked tetrapeptide (A2pm->D-ala) (middle of chain) in the extracellular space. Murein D,D-carboxypeptidase (murein5px4p) (periplasm) (EC 3.4.16.4), encoded by WP_029347149.1.
- H2O + Three disacharide linked murein units (pentapeptide crosslinked tetrapeptide (A2pm->D-ala) tetrapeptide corsslinked tetrapeptide (A2pm->D-ala)) (middle of chain) -> D-Alanine + Three disacharide linked murein units (tetrapeptide crosslinked tetrapeptide (A2pm->D-ala) & tetrapeptide corsslinked tetrapeptide (A2pm->D-ala)) (middle of chain) in the extracellular space. Murein D,D-carboxypeptidase (murein5px4px4p) (periplasm) (EC 3.4.16.4), encoded by WP_029347149.1.
- H2O + Two linked disacharide pentapeptide murein units (uncrosslinked, middle of chain) -> D-Alanine + Two linked disacharide pentapeptide and tetrapeptide murein units (uncrosslinked, middle of chain) in the extracellular space. Murein D,D-carboxypeptidase (murein5p5p) (periplasm) (EC 3.4.16.4), encoded by WP_029347149.1.
- H2O + Two linked disacharide pentapeptide and tetrapeptide murein units (uncrosslinked, middle of chain) -> D-Alanine + Two linked disacharide tetrapeptide murein units (uncrosslinked, middle of chain) in the extracellular space. Murein D,D-carboxypeptidase (murein5p4p) (periplasm) (EC 3.4.16.4), encoded by WP_029347149.1.
- H2O + Two linked disacharide pentapeptide and tripeptide murein units (uncrosslinked, middle of chain) -> D-Alanine + Two linked disacharide tetrapeptide and tripeptide murein units (uncrosslinked, middle of chain) in the extracellular space. Murein D,D-carboxypeptidase (murein5p3p) (periplasm) (EC 3.4.16.4), encoded by WP_029347149.1.
- H2O + 1D-myo-Inositol 1-phosphate -> Myo-Inositol + Phosphate in the cytosol. Myo-inositol 1-phosphatase (EC 3.1.3.25), encoded by WP_029350258.1.
- H2O + Undecaprenyl diphosphate -> H+ + Phosphate + Undecaprenyl phosphate in the cytosol. Undecaprenyl-diphosphatase, encoded by WP_029347959.1.
- Undecaprenyl phosphate + Uridine 5''-diphospho-{beta}-4-deoxy-4-amino-L-arabinose -> Undecaprenyl phosphate-4-amino-4-deoxy-L-arabinose + UDP in the cytosol. Undecaprenyl phosphate 4-amino-4-deoxy L-arabinose synthase, encoded by WP_029348125.1 or WP_029353637.1 or WP_029356625.1.
- GDP-D-mannose + H2O -> GMP + 2 H+ + D-Mannose 1-phosphate in the cytosol. GDP-mannose phyrophosphatase (EC 3.6.1.21), encoded by WP_029353742.1.
- GDP + H+ + D-Mannose 1-phosphate -> GDP-D-mannose + Phosphate in the cytosol. Mannose-1-phosphate guanylyltransferase (GDP) (EC 2.7.7.22), encoded by WP_029352700.1 or WP_029355757.1.